Lactobacillus reuteri CF48-3A (opencobra/cobratoolbox): Pyrimidine synthesis
Organism: Limosilactobacillus reuteri CF48-3A
25 reactions and 15 genes.

- 2 ATP + L-glutamine + H2O + Bicarbonate → 2 ADP + Carbamoyl phosphate + L-glutamate(1-) + 2 H+ + phosphate in the cytosol. Carbamoyl-Phosphate Synthase (Glutamine-Hydrolysing) (EC 6.3.5.5), encoded by (525341.3.peg.1309 and 525341.3.peg.1310) or (525341.3.peg.288 and 525341.3.peg.289).
- L-aspartate(1-) + Carbamoyl phosphate → N-Carbamoyl-L-aspartate + H+ + phosphate in the cytosol. aspartate carbamoyltransferase (EC 2.1.3.2), encoded by 525341.3.peg.322.
- (S)-dihydroorotate + H2O ⇌ N-Carbamoyl-L-aspartate + H+ in the cytosol. Dihydroorotase (EC 3.5.2.3), encoded by 525341.3.peg.323.
- ATP + L-glutamine + H2O + UTP → ADP + CTP + L-glutamate(1-) + 2 H+ + phosphate in the cytosol. CTP Synthase (Glutamine) (EC 6.3.4.2), encoded by 525341.3.peg.1067.
- (S)-dihydroorotate + Ubiquinone-8 → Orotate + Ubiquinol-8 in the cytosol. dihydoorotic acid dehydrogenase (quinone8), encoded by 525341.3.peg.324.
- Orotate + 5-Phospho-alpha-D-ribose 1-diphosphate → Orotidine 5-phosphate + Diphosphate in the cytosol. Orotidine-5-phosphate pyrophosphate phosphoribosyltransferase, encoded by 525341.3.peg.326.
- H+ + Orotidine 5-phosphate → CO2 + UMP in the cytosol. Orotidine-5-Phosphate Decarboxylase (EC 4.1.1.23), encoded by 525341.3.peg.325.
- (S)-dihydroorotate + Menaquinone 8 → Menaquinol 8 + Orotate in the cytosol. dihydroorotic acid (menaquinone-8), encoded by 525341.3.peg.324.
- (S)-dihydroorotate + Fumarate → Orotate + Succinate in the cytosol. Fumarate dependent DHORD (EC 1.3.98.1), no gene assigned.
- (S)-dihydroorotate + O2 → Hydrogen peroxide + Orotate in the cytosol. (S)-Dihydroorotateoxygen oxidoreductase (EC 1.3.99.11), encoded by 525341.3.peg.324.
- ATP + Uridine → ADP + H+ + UMP in the cytosol. Uridine Kinase (ATP:Uridine) (EC 2.7.1.213, 2.7.1.48), encoded by 525341.3.peg.736.
- Cytidine + dCTP → CMP + dCDP + H+ in the cytosol. cytidine kinase (dCTP:Cytidine), encoded by 525341.3.peg.736.
- Cytidine + dUTP → CMP + dUDP + H+ in the cytosol. cytidine kinase (dUTP:Cytidine), encoded by 525341.3.peg.736.
- Cytidine + dATP → CMP + dADP + H+ in the cytosol. cytidine kinase (dATP:Cytidine), encoded by 525341.3.peg.736.
- Cytidine + dGTP → CMP + dGDP + H+ in the cytosol. cytidine kinase (dGTP:Cytidine), encoded by 525341.3.peg.736.
- Cytidine + dTTP → CMP + dTDP + H+ in the cytosol. cytidine kinase (dTTP:Cytidine), encoded by 525341.3.peg.736.
- GTP + Uridine → GDP + H+ + UMP in the cytosol. uridine kinase (GTP:Uridine) (EC 2.7.1.48), encoded by 525341.3.peg.736.
- ITP(3-) + Uridine → H+ + IDP(3-) + UMP in the cytosol. Urik3 (EC 2.7.1.48), encoded by 525341.3.peg.736.
- Uridine + UTP → H+ + UDP + UMP in the cytosol. uridine kinase (UTP:Uridine), encoded by 525341.3.peg.736.
- dCTP + Uridine → dCDP + H+ + UMP in the cytosol. uridine kinase (dCTP:Uridine), encoded by 525341.3.peg.736.
- dUTP + Uridine → dUDP + H+ + UMP in the cytosol. uridine kinase (dUTP:Uridine), encoded by 525341.3.peg.736.
- dATP + Uridine → dADP + H+ + UMP in the cytosol. uridine kinase (dATP:Uridine), encoded by 525341.3.peg.736.
- dGTP + Uridine → dGDP + H+ + UMP in the cytosol. uridine kinase (dGTP:Uridine), encoded by 525341.3.peg.736.
- dTTP + Uridine → dTDP + H+ + UMP in the cytosol. uridine kinase (dTTP:Uridine), encoded by 525341.3.peg.736.
- alpha-D-Ribose 5-phosphate + uracil ⇌ H2O + Pseudouridine 5-phosphate in the cytosol. yUMP synthetase, encoded by (525341.3.peg.1311 and 525341.3.peg.907) or (525341.3.peg.1954 and 525341.3.peg.960).

Genes: 525341.3.peg.322, 525341.3.peg.1309, 525341.3.peg.1310, 525341.3.peg.288, 525341.3.peg.289, 525341.3.peg.1067, 525341.3.peg.324, 525341.3.peg.323, 525341.3.peg.325, 525341.3.peg.326, 525341.3.peg.736, 525341.3.peg.1311, 525341.3.peg.907, 525341.3.peg.1954, 525341.3.peg.960